One subsystem of 1196160.3 (emmamglass/PATHGENN), a genome-scale metabolic model of Listeria monocytogenes serotype 4b str. 81-0592: 6 reactions and 6 genes.
The model file names no subsystems; reactions are grouped by the subsystem or pathway that their identifiers have in BiGG, VMH, KEGG or MetaCyc, so a group may be only a fragment of its pathway.
Identifiers like sele:ADJ74_08020 are KEGG genes, often of other species, which seem to stand in for this genome's matching genes.

reaction | equation | compartment | EC | gene rule | PMID
Cytosol Aminopeptidase | R-S-Cysteinylglycine + H2O <-> R-S-Alanine + Glycine | cytosol | 3.4.11.1, 3.4.11.2, 3.4.11.23 | sele:ADJ74_08020 | -
L-cysteinylglycine dipeptidase | Cys-Gly + H2O <-> Glycine + L-Cysteine | cytosol | 3.4.11.1, 3.4.11.2, 3.4.11.23 | sele:ADJ74_08020 | -
Gamma-Glutamylcysteine Synthetase | ATP + L-Glutamate + L-Cysteine -> gamma-Glutamylcysteine + ADP + Phosphate + H+ | cytosol | 6.3.2.2 | lmf:LMOf2365_2760 | -
Isocitrate Dehydrogenase (Nadp+) | NADP + Isocitrate -> NADPH + CO2 + 2-Oxoglutarate | cytosol | 1.1.1.42 | lmf:LMOf2365_1588 | -
Glutathione Reductase (Nadph) | Oxidized glutathione + NADPH + H+ <-> NADP + 2 GSH | cytosol | 1.6.4.2, 1.8.1.7 | lmf:LMOf2365_1452 or lmf:LMOf2365_0928 | -
GLUTATHIONE PEROXIDASE 6 | H2O2 + 2 GSH -> 2 H2O + Oxidized glutathione | cytosol | 1.11.1.9 | lmf:LMOf2365_1004 | -

Subsystem: Glutathione metabolism